Vitamin B6 metabolism in Olsenella sp. An290
Subsystem of 1965625.0 (lanl/friendlyNets), a genome-scale metabolic model of Olsenella sp. An290. It holds 5 reactions and 3 genes.
The model file names no subsystems; reactions are grouped by the subsystem or pathway that their identifiers have in BiGG, VMH, KEGG or MetaCyc, so a group may be only a fragment of its pathway.

reaction | equation | compartment | EC | gene rule | PMID
ATP:pyridoxal 5'-phosphotransferase | Pyridoxal + ATP -> Pyridoxal phosphate + ADP + H+ | cytosol | 2.7.1.35 | WP_087322028.1 | -
O-Phospho-4-hydroxy-L-threonine phospho-lyase (adding water) | 4-(Phosphonooxy)-threonine + H2O -> 4-Hydroxy-L-threonine + Phosphate | cytosol | 4.2.3.1 | WP_087320724.1 | -
ATP:pyridoxine 5'-phosphotransferase | Pyridoxol + ATP -> Pyridoxine phosphate + ADP + H+ | cytosol | 2.7.1.-, 2.7.1.35 | WP_087322028.1 | -
ATP:pyridoxal 5'-phosphotransferase | PM + ATP -> Pyridoxamine phosphate + ADP + H+ | cytosol | 2.7.1.35 | WP_087322028.1 | -
O-Phospho-4-hydroxy-L-threonine:2-oxoglutarate aminotransferase | 2-Oxoglutarate + 4-(Phosphonooxy)-threonine <-> 2-Oxo-3-hydroxy-4-phosphobutanoate + L-Glutamate | cytosol | 2.6.1.52 | WP_087320059.1 | -